De Novo Triacylglycerol Biosynthesis TG(a-25:0/18:0/14:0) (PW148481)

Organism: Mus musculus
Category: Metabolic
Propagated by homology from PW039845

Description:
A triglyceride (TG, triacylglycerol, TAG, or triacylglyceride) is an ester derived from glycerol and three fatty acids. Triglycerides are the main constituents of body fat in humans and other animals, as well as vegetable fat. They are also present in the blood to enable the bidirectional transference of adipose fat and blood glucose from the liver, and are a major component of human skin oils. (Wikipedia) De novo biosynthesis of triglycerides is also known as the phosphatidic acid pathway, and it is mainly associated with the liver and adipose tissue. All membrane-localized enzymes are coloured dark green in the image. First, dihydroxyacetone phosphate (or glycerone phosphate) from glycolysis is used by the cytosolic enzyme glycerol-3-phosphate dehydrogenase [NAD(+)] to synthesize sn-glycerol 3-phosphate. Second, the mitochondrial outer membrane enzyme glycerol-3-phosphate acyltransferase esterifies an acyl-group to the sn-1 position of sn-glycerol 3-phosphate to form 1-acyl-sn-glycerol 3-phosphate (lysophosphatidic acid or LPA). The next three steps are localized to the endoplasmic reticulum membrane. The enzyme 1-acyl-sn-glycerol-3-phosphate acyltransferase converts LPA into phosphatidic acid (1,2-diacyl-sn-glycerol 3-phosphate) by esterifying an acyl-group to the sn-2 position of the glycerol backbone. Next, magnesium-dependent phosphatidate phosphatase catalyzes the conversion of phosphatidic acid into diacylglycerol. Last, the enzyme diacylglycerol O-acyltransferase synthesizes triacylglycerol from diacylglycerol and a fatty acyl-CoA.

Proteins:
Glycerol-3-phosphate dehydrogenase [NAD(+)], cytoplasmic (Gpd1, P13707)

Metabolites:
Anteisopentacosanoyl-CoA; Coenzyme A; DG(a-25:0/18:0/0:0); Dihydroxyacetone phosphate; Glycerol 3-phosphate; Hydrogen Ion; LysoPA(a-25:0/0:0); NAD; NADH; PA(a-25:0/18:0); Phosphate; Stearoyl-CoA; Tetradecanoyl-CoA ; TG(a-25:0/18:0/14:0); Water

Reactions among these elements:
1. Dihydroxyacetone phosphate + NADH => Glycerol 3-phosphate + NAD; enzyme: Glycerol-3-phosphate dehydrogenase [NAD(+)], cytoplasmic (Gpd1)
2. Anteisopentacosanoyl-CoA + Glycerol 3-phosphate => Coenzyme A + LysoPA(a-25:0/0:0); enzyme: Glycerol-3-phosphate acyltransferase (Gpam)
3. LysoPA(a-25:0/0:0) + Stearoyl-CoA => Coenzyme A + PA(a-25:0/18:0); enzyme: 1-Acyl-sn-glycerol-3-phosphate acyltransferase (Agpat2)
4. PA(a-25:0/18:0) + Water => DG(a-25:0/18:0/0:0) + Phosphate; enzyme: Phosphatidate phosphatase (Lpin1)
5. DG(a-25:0/18:0/0:0) + Tetradecanoyl-CoA  => TG(a-25:0/18:0/14:0) + Coenzyme A; enzyme: Diacylglycerol O-acyltransferase